Reactions with no subsystem in Ligilactobacillus agilis (part 2 of 2)
Subsystem of Lactobacillus agilis strain UMNLA5 (Tjmoutinho/Lactobacillus), a genome-scale metabolic model of Ligilactobacillus agilis. It holds 273 reactions and 207 genes.

reaction | equation | compartment | EC | gene rule | PMID
rxn03015_c: thiomorpholine-3-carboxylate:NADP+ 5,6-oxidoreductase | NADP + Thiomorpholine 3-carboxylate ⇌ NADPH + H+ + 3,4-Dehydrothiomorpholine-3-carboxylate | cytosol | 1.5.1.25 | 1601_._16_._peg_._2228 | -
rxn03014_c: thiomorpholine-3-carboxylate:NAD+ 5,6-oxidoreductase | NAD + Thiomorpholine 3-carboxylate ⇌ NADH + H+ + 3,4-Dehydrothiomorpholine-3-carboxylate | cytosol | 1.5.1.25 | 1601_._16_._peg_._2228 | -
rxn08976_c: quinone reductase | NADH + H+ + 2-Demethylmenaquinone 8 → NAD + 2-Demethylmenaquinol 8 | cytosol | 1.6.5.2, 1.6.5.3 | 1601_._16_._peg_._1788 or 1601_._16_._peg_._1898 or 1601_._16_._peg_._2073 | -
rxn03185_c: rxn03185 | CMP-N-acetylneuraminate + GD1a ⇌ CMP + H+ + GT1b | cytosol | 2.4.99.8 | 1601_._16_._peg_._1579 | -
rxn02687_c: rxn02687 | NAD + (R)-Mandelate ⇌ NADH + H+ + Benzoylformate | cytosol | 1.1.1.379, 1.2.1.- | 1601_._16_._peg_._1567 | -
rxn02703_c: ATP:sedoheptulose 1-phosphotransferase | ATP + Volemulose ⇌ ADP + Sedoheptulose 1-phosphate | cytosol | 2.7.1.3 | 1601_._16_._peg_._1749 | -
rxn08521_c: reduced-riboflavin:NAD+ oxidoreductase | NADH + 2 H+ + Riboflavin ⇌ NAD + Reduced riboflavin | cytosol | 1.5.1.30, 1.5.1.41 | 1601_._16_._peg_._1576 | -
rxn02113_c: 2-Acetolactate carboxy-lyase | H+ + ALCTT → CO2 + ACTN | cytosol | 4.1.1.5 | 1601_._16_._peg_._567 | -
rxn10060_c: NAD kinase (dTTP) | NAD + TTP ⇌ NADP + H+ + dTDP | cytosol | 2.7.1.23 | 1601_._16_._peg_._232 | -
rxn12638_c: methionyl aminopeptidase | H2O + gly-pro-L → Glycine + L-Proline | cytosol | - | 1601_._16_._peg_._1938 or 1601_._16_._peg_._1572 | -
rxn08792_c: lactate oxidation | L-Lactate + Ubiquinone-8 → Pyruvate + Ubiquinol-8 | cytosol | 1.1.2.3 | 1601_._16_._peg_._1919 or 1601_._16_._peg_._67 | -
rxn02185_c: 2-Acetolactate pyruvate-lyase (carboxylating) | TPP + ALCTT ⇌ Pyruvate + 2-Hydroxyethyl-ThPP | cytosol | 2.2.1.6 | 1601_._16_._peg_._566 | -
rxn10256_c: isopentadecanoyl-Diacylglycerol kinase | ATP + 1,2-Diisopentadecanoyl-sn-glycerol ⇌ ADP + 1,2-diisopentadecanoyl-sn-glycerol 3-phosphate | cytosol | 2.7.1.107 | 1601_._16_._peg_._969 | -
rxn10223_c: isopentadecanoyl-phosphatidate cytidylyltransferase | CTP + 1,2-diisopentadecanoyl-sn-glycerol 3-phosphate ⇌ PPi + H+ + CDP-1,2-diisopentadecanoylglycerol | cytosol | 2.7.7.41 | 1601_._16_._peg_._631 | -
rxn10262_c: isopentadecanoyl-CDPdiacylglycerol:sn-glycerol-3-phosphate 3-phosphatidyltransferase | Glycerol-3-phosphate + CDP-1,2-diisopentadecanoylglycerol ⇌ CMP + Diisopentadecanoylphosphatidylglycerophosphate | cytosol | 2.7.8.5 | 1601_._16_._peg_._2097 | -
rxn03848_c: Biuret amidohydrolase | H2O + H+ + Biuret ⇌ CO2 + NH3 + Urea | cytosol | 3.5.1.84 | 1601_._16_._peg_._1023 or 1601_._16_._peg_._2220 | -
rxn08300_c: diacylglycerol kinase (n-C18:1) | ATP + 1,2-Diacyl-sn-glycerol dioctadec-11-enoyl ⇌ ADP + 1,2-dioctadec-11-enoyl-sn-glycerol 3-phosphate | cytosol | 2.7.1.107 | 1601_._16_._peg_._969 | -
rxn08312_c: CDP-diacylglycerol synthetase (n-C18:1) | CTP + 1,2-dioctadec-11-enoyl-sn-glycerol 3-phosphate ⇌ PPi + H+ + CDP-1,2-dioctadec-11-enoylglycerol | cytosol | 2.7.7.41 | 1601_._16_._peg_._631 | -
rxn09114_c: Phosphatidylglycerol synthase (n-C18:1) | Glycerol-3-phosphate + CDP-1,2-dioctadec-11-enoylglycerol ⇌ CMP + Phosphatidylglycerophosphate dioctadec-11-enoyl | cytosol | 2.7.8.5 | 1601_._16_._peg_._2097 | -
rxn08297_c: diacylglycerol kinase (n-C16:0) | ATP + 1,2-Diacyl-sn-glycerol dihexadecanoyl ⇌ ADP + 1,2-dihexadecanoyl-sn-glycerol 3-phosphate | cytosol | 2.7.1.107 | 1601_._16_._peg_._969 | -
rxn08309_c: CDP-diacylglycerol synthetase (n-C16:0) | CTP + 1,2-dihexadecanoyl-sn-glycerol 3-phosphate ⇌ PPi + H+ + CDP-1,2-dihexadecanoylglycerol | cytosol | 2.7.7.41 | 1601_._16_._peg_._631 | -
rxn09111_c: Phosphatidylglycerol synthase (n-C16:0) | Glycerol-3-phosphate + CDP-1,2-dihexadecanoylglycerol ⇌ CMP + Phosphatidylglycerophosphate dihexadecanoyl | cytosol | 2.7.8.5 | 1601_._16_._peg_._2097 | -
rxn10322_c: isopentadecanoyl-lipoteichoic acid synthesis (n=24), unlinked, D-alanine substituted | 24 ATP + 24 D-Alanine + Isopentadecanoyllipoteichoic acid (n=24), linked, unsubstituted → 24 PPi + 24 AMP + 48 H+ + Isopentadecanoyllipoteichoic acid (n=24), linked, D-alanine substituted | cytosol | - | 1601_._16_._peg_._2088 | -
rxn05450_c: 14-methyl-trans-pentadec-2-enoyl-ACP:NAD+ oxidoreductase (A-specific) | NADH + H+ + 14-methyl-trans-pentadec-2-enoyl-ACP → NAD + 14-methyl-pentadecanoyl-ACP | cytosol | 1.3.1.0 | 1601_._16_._peg_._574 | -
rxn03406_c: Undecaprenyl-diphospho-N-acetylmuramoyl-(N-acetylglucosamine)- | ATP + NH3 + Undecaprenyl-diphospho-N-acetylmuramoyl-(N-acetylglucosamine)-L-alanyl-D-glutamyl-L-lysyl-D-alanyl-D-alanine → ADP + Phosphate + H+ + Undecaprenyl-diphospho-N-acetylmuramoyl-(N-acetylglucosamine)-L-alanyl-D-glutaminyl-L-lysyl-D-alanyl-D-alanine | cytosol | 6.3.1.2 | 1601_._16_._peg_._1292 | -
rxn05448_c: 10-methyl-trans-undec-2-enoyl-ACP:NAD+ oxidoreductase (A-specific) | NADH + H+ + 10-methyl-trans-undec-2-enoyl-ACP → NAD + 10-methyl-undecanoyl-ACP | cytosol | 1.3.1.0 | 1601_._16_._peg_._574 | -
rxn05425_c: 10-methyl-undecanoyl-ACP:malonyl-[acyl-carrier-protein] C-acyltransferase (decarboxylating) | Malonyl-acyl-carrierprotein- + 10-methyl-undecanoyl-ACP → CO2 + ACP + 12-methyl-3-oxo-tridecanoyl-ACP | cytosol | 2.3.1.0 | (1601_._16_._peg_._584 or 1601_._16_._peg_._693) and 1601_._16_._peg_._580 | -
rxn05446_c: 6-methyl-trans-hept-2-enoyl-ACP:NAD+ oxidoreductase (A-specific) | NADH + H+ + 6-methyl-trans-hept-2-enoyl-ACP → NAD + 6-methyl-heptanoyl-ACP | cytosol | 1.3.1.0 | 1601_._16_._peg_._574 | -
rxn05417_c: 6-methyl-heptanoyl-ACP:malonyl-[acyl-carrier-protein] C-acyltransferase (decarboxylating) | Malonyl-acyl-carrierprotein- + 6-methyl-heptanoyl-ACP → CO2 + ACP + 8-methyl-3-oxo-nonanoyl-ACP | cytosol | 2.3.1.0 | (1601_._16_._peg_._584 or 1601_._16_._peg_._693) and 1601_._16_._peg_._580 | -
rxn09562_c: guanylate kinase (GMP:dATP) | H+ + dATP + GMP ⇌ GDP + dADP | cytosol | - | 1601_._16_._peg_._1290 | -
rxn03282_c: rxn03282 | NAD + 5beta-Cholestane-3alpha,7alpha,26-triol ⇌ NADH + H+ + 3alpha,7alpha-Dihydroxy-5beta-cholestan-26-al | cytosol | 1.1.1.1 | 1601_._16_._peg_._1002 or 1601_._16_._peg_._27 or 1601_._16_._peg_._290 | -
rxn01259_c: Isomaltose 6-alpha-D-glucanohydrolase | H2O + Brachiose → 2 D-Glucose | cytosol | 3.2.1.10 | 1601_._16_._peg_._316 | -
rxn13784_c: RNA transcription | → RNA transcription | cytosol | - | 1601_._16_._peg_._123 and 1601_._16_._peg_._1273 and 1601_._16_._peg_._1491 and 1601_._16_._peg_._1976 and 1601_._16_._peg_._2009 and 1601_._16_._peg_._2010 and 1601_._16_._peg_._637 and 1601_._16_._peg_._731 and 1601_._16_._peg_._732 | -
rxn02584_c: N-Methylhexanamide amidohydrolase | H2O + N-Methylhexanamide ⇌ Methanamine + Hexanoate | cytosol | 3.5.1.39 | 1601_._16_._peg_._2096 | -
rxn02379_c: alpha-D-Hexose 1-phosphate 1,6-phosphomutase | alpha-D-Hexose 1-phosphate ⇌ alpha-D-Hexose 6-phosphate | cytosol | 5.4.2.2 | 1601_._16_._peg_._318 | -
rxn01133_c: Acetyl-CoA:maltose O-acetyltransferase | Acetyl-CoA + Maltose → CoA + Acetyl-maltose | cytosol | 2.3.1.79 | 1601_._16_._peg_._382 | -
rxn10321_c: isotetradecanoyl-lipoteichoic acid synthesis (n=24), unlinked, D-alanine substituted | 24 ATP + 24 D-Alanine + Isotetradecanoyllipoteichoic acid (n=24), linked, unsubstituted → 24 PPi + 24 AMP + 48 H+ + Isotetradecanoyllipoteichoic acid (n=24), linked, D-alanine substituted | cytosol | - | 1601_._16_._peg_._2088 | -
rxn12643_c: aminopeptidase | H2O + Ala-Leu → L-Alanine + L-Leucine | cytosol | 3.4.13.18 | 1601_._16_._peg_._1938 or 1601_._16_._peg_._1572 | -
rxn05872_c: Secondary_alcohol:NAD+ oxidoreductase | NAD + Secondary alcohol ⇌ NADH + H+ + Ketone | cytosol | 1.1.1.1 | 1601_._16_._peg_._1002 or 1601_._16_._peg_._27 or 1601_._16_._peg_._290 | -
rxn13782_c: Protein biosynthesis | → Protein biosynthesis | cytosol | - | (1601_._16_._peg_._1304 or 1601_._16_._peg_._281) and 1601_._16_._peg_._1038 and 1601_._16_._peg_._1222 and 1601_._16_._peg_._1224 and 1601_._16_._peg_._1225 and 1601_._16_._peg_._1235 and 1601_._16_._peg_._124 and 1601_._16_._peg_._1250 and 1601_._16_._peg_._1264 and 1601_._16_._peg_._1268 and 1601_._16_._peg_._1279 and 1601_._16_._peg_._1286 and 1601_._16_._peg_._13 and 1601_._16_._peg_._131 and 1601_._16_._peg_._133 and 1601_._16_._peg_._1384 and 1601_._16_._peg_._1385 and 1601_._16_._peg_._1493 and 1601_._16_._peg_._1494 and 1601_._16_._peg_._1550 and 1601_._16_._peg_._1551 and 1601_._16_._peg_._1568 and 1601_._16_._peg_._1570 and 1601_._16_._peg_._1590 and 1601_._16_._peg_._1825 and 1601_._16_._peg_._1836 and 1601_._16_._peg_._1837 and 1601_._16_._peg_._1906 and 1601_._16_._peg_._1912 and 1601_._16_._peg_._1966 and 1601_._16_._peg_._1967 and 1601_._16_._peg_._1975 and 1601_._16_._peg_._1977 and 1601_._16_._peg_._1978 and 1601_._16_._peg_._1979 and 1601_._16_._peg_._1984 and 1601_._16_._peg_._1985 and 1601_._16_._peg_._1986 and 1601_._16_._peg_._1987 and 1601_._16_._peg_._1988 and 1601_._16_._peg_._1989 and 1601_._16_._peg_._1990 and 1601_._16_._peg_._1991 and 1601_._16_._peg_._1992 and 1601_._16_._peg_._1993 and 1601_._16_._peg_._1994 and 1601_._16_._peg_._1995 and 1601_._16_._peg_._1996 and 1601_._16_._peg_._1997 and 1601_._16_._peg_._1998 and 1601_._16_._peg_._1999 and 1601_._16_._peg_._2000 and 1601_._16_._peg_._2001 and 1601_._16_._peg_._2002 and 1601_._16_._peg_._2003 and 1601_._16_._peg_._2006 and 1601_._16_._peg_._2007 and 1601_._16_._peg_._2273 and 1601_._16_._peg_._285 and 1601_._16_._peg_._286 and 1601_._16_._peg_._356 and 1601_._16_._peg_._357 and 1601_._16_._peg_._358 and 1601_._16_._peg_._393 and 1601_._16_._peg_._396 and 1601_._16_._peg_._443 and 1601_._16_._peg_._449 and 1601_._16_._peg_._49 and 1601_._16_._peg_._570 and 1601_._16_._peg_._593 and 1601_._16_._peg_._659 and 1601_._16_._peg_._722 and 1601_._16_._peg_._85 and 1601_._16_._peg_._852 and 1601_._16_._peg_._973 | -
rxn08557_c: glycerol-3-phosphate dehydrogenase (menaquinone-8) | Glycerol-3-phosphate + Menaquinone 8 → Glycerone-phosphate + Menaquinol 8 | cytosol | 1.1.99.5 | 1601_._16_._peg_._1794 or 1601_._16_._peg_._1800 | -
rxn10258_c: isohexadecanoyl-Diacylglycerol kinase | ATP + 1,2-Diisohexadecanoyl-sn-glycerol ⇌ ADP + 1,2-diisohexadecanoyl-sn-glycerol 3-phosphate | cytosol | 2.7.1.107 | 1601_._16_._peg_._969 | -
rxn10225_c: isohexadecanoyl-phosphatidate cytidylyltransferase | CTP + 1,2-diisohexadecanoyl-sn-glycerol 3-phosphate ⇌ PPi + H+ + CDP-1,2-diisohexadecanoylglycerol | cytosol | 2.7.7.41 | 1601_._16_._peg_._631 | -
rxn10264_c: isohexadecanoyl-CDPdiacylglycerol:sn-glycerol-3-phosphate 3-phosphatidyltransferase | Glycerol-3-phosphate + CDP-1,2-diisohexadecanoylglycerol ⇌ CMP + Diisohexadecanoylphosphatidylglycerophosphate | cytosol | 2.7.8.5 | 1601_._16_._peg_._2097 | -
rxn10316_c: palmitoyl-lipoteichoic acid synthesis (n=24), unlinked, D-alanine substituted | 24 ATP + 24 D-Alanine + Palmitoyllipoteichoic acid (n=24), linked, unsubstituted → 24 PPi + 24 AMP + 48 H+ + Palmitoyllipoteichoic acid (n=24), linked, D-alanine substituted | cytosol | - | 1601_._16_._peg_._2088 | -
rxn08299_c: diacylglycerol kinase (n-C18:0) | ATP + 1,2-Diacyl-sn-glycerol dioctadecanoyl ⇌ ADP + 1,2-dioctadecanoyl-sn-glycerol 3-phosphate | cytosol | 2.7.1.107 | 1601_._16_._peg_._969 | -
rxn08311_c: CDP-diacylglycerol synthetase (n-C18:0) | CTP + 1,2-dioctadecanoyl-sn-glycerol 3-phosphate ⇌ PPi + H+ + CDP-1,2-dioctadecanoylglycerol | cytosol | 2.7.7.41 | 1601_._16_._peg_._631 | -
rxn09113_c: Phosphatidylglycerol synthase (n-C18:0) | Glycerol-3-phosphate + CDP-1,2-dioctadecanoylglycerol ⇌ CMP + Phosphatidylglycerophosphate dioctadecanoyl | cytosol | 2.7.8.5 | 1601_._16_._peg_._2097 | -
rxn09106_c: phosphatidylglycerol phosphate phosphatase (n-C18:0) | H2O + Phosphatidylglycerophosphate dioctadecanoyl → Phosphate + H+ + Phosphatidylglycerol dioctadecanoyl | cytosol | 3.1.3.27 | - | -
rxn10336_c: stearoyl-cardiolipin synthase | 2 Phosphatidylglycerol dioctadecanoyl → Glycerol + Stearoylcardiolipin (B. subtilis) | cytosol | - | - | -
rxn09210_c: Phosphatidylserine syntase (n-C18:0) | L-Serine + CDP-1,2-dioctadecanoylglycerol → CMP + 2 H+ + phosphatidylserine dioctadecanoyl | cytosol | 2.7.8.8 | - | -
rxn09202_c: Phosphatidylserine decarboxylase (n-C18:0) | 2 H+ + phosphatidylserine dioctadecanoyl → CO2 + phosphatidylethanolamine dioctadecanoyl | cytosol | 4.1.1.65 | - | -
rxn10324_c: isohexadecanoyl-lipoteichoic acid synthesis (n=24), unlinked, D-alanine substituted | 24 ATP + 24 D-Alanine + Isohexadecanoyllipoteichoic acid (n=24), linked, unsubstituted → 24 PPi + 24 AMP + 48 H+ + Isohexadecanoyllipoteichoic acid (n=24), linked, D-alanine substituted | cytosol | - | 1601_._16_._peg_._2088 | -
rxn09989_c: Maltodextrin glucosidase (dextrin) | 5 H2O + Dextrin → 6 D-Glucose | cytosol | - | 1601_._16_._peg_._316 | -
rxn02737_c: UDPglucosamine 4-epimerase | UDP-glucosamine ⇌ UDP-galactosamine | cytosol | 5.1.3.16 | 1601_._16_._peg_._1345 or 1601_._16_._peg_._474 | -
rxn08025_c: Arbutin 6-phosphate glucohydrolase | H2O + Arbutin-6P ⇌ D-glucose-6-phosphate + Quinol | cytosol | 3.2.1.86 | 1601_._16_._peg_._1007 or 1601_._16_._peg_._278 or 1601_._16_._peg_._279 or 1601_._16_._peg_._916 | -
rxn09992_c: 6-phospho-beta-glucosidase | H2O + Salicin-6P → D-glucose-6-phosphate + Saligenin | cytosol | - | 1601_._16_._peg_._1007 or 1601_._16_._peg_._278 or 1601_._16_._peg_._279 or 1601_._16_._peg_._916 | -
rxn01754_c: ATP:erythritol 4-phosphotransferase | ATP + Phycite ⇌ ADP + D-Erythritol 4-phosphate | cytosol | 2.7.1.27 | 1601_._16_._peg_._1793 or 1601_._16_._peg_._1798 or 1601_._16_._peg_._1799 | -
rxn05460_c: 3-Oxooctodecanoyl-ACP:malonyl-[acyl-carrier-protein] C-acyltransferase (decarboxylating) | hexadecanoyl-acp + Malonyl-acyl-carrierprotein- → CO2 + ACP + 3-Oxooctodecanoyl-ACP | cytosol | 2.3.1.0 | (1601_._16_._peg_._584 or 1601_._16_._peg_._693) and 1601_._16_._peg_._580 | -
rxn04132_c: rxn04132 | H2O + 5-Hydroxyisourate → CO2 + H+ + (R)-Allantoin | cytosol | - | - | -
rxn08793_c: L-Lactate dehydrogenase (menaquinone) | L-Lactate + Menaquinone 8 → Pyruvate + Menaquinol 8 | cytosol | 1.1.2.3 | 1601_._16_._peg_._1919 or 1601_._16_._peg_._67 | -
rxn02576_c: ATP:viomycin O-phosphotransferase | ATP + Viomycin ⇌ ADP + H+ + O-Phosphoviomycin | cytosol | 2.7.1.103 | 1601_._16_._peg_._969 | -
rxn10257_c: anteisopentadecanoyl-Diacylglycerol kinase | ATP + 1,2-Dianteisopentadecanoyl-sn-glycerol ⇌ ADP + 1,2-dianteisopentadecanoyl-sn-glycerol 3-phosphate | cytosol | 2.7.1.107 | 1601_._16_._peg_._969 | -
rxn10224_c: anteisopentadecanoyl-phosphatidate cytidylyltransferase | CTP + 1,2-dianteisopentadecanoyl-sn-glycerol 3-phosphate ⇌ PPi + H+ + CDP-1,2-dianteisopentadecanoylglycerol | cytosol | 2.7.7.41 | 1601_._16_._peg_._631 | -
rxn10263_c: anteisopentadecanoyl-CDPdiacylglycerol:sn-glycerol-3-phosphate 3-phosphatidyltransferase | Glycerol-3-phosphate + CDP-1,2-dianteisopentadecanoylglycerol ⇌ CMP + Dianteisopentadecanoylphosphatidylglycerophosphate | cytosol | 2.7.8.5 | 1601_._16_._peg_._2097 | -
rxn10323_c: anteisopentadecanoyl-lipoteichoic acid synthesis (n=24), unlinked, D-alanine substituted | 24 ATP + 24 D-Alanine + Anteisopentadecanoyllipoteichoic acid (n=24), linked, unsubstituted → 24 PPi + 24 AMP + 47 H+ + Anteisopentadecanoyllipoteichoic acid (n=24), linked, D-alanine substituted | cytosol | - | 1601_._16_._peg_._2088 | -
rxn06197_c: ATP:protein-L-histidine N(pi)-phosphotransferase | ATP + Protein histidine ⇌ ADP + H+ + Protein N-pros-phosphohistidine | cytosol | 2.7.13.1 | 1601_._16_._peg_._46 or 1601_._16_._peg_._788 or 1601_._16_._peg_._827 | -
rxn06750_c: rxn06750 | CMP-N-acetylneuraminate + GM2 ⇌ CMP + H+ + GD2 | cytosol | 2.4.99.8 | 1601_._16_._peg_._1579 | -
rxn05445_c: 4-methyl-trans-pent-2-enoyl-ACP:NAD+ oxidoreductase (A-specific) | NADH + H+ + 4-methyl-trans-pent-2-enoyl-ACP → NAD + 4-methyl-pentanoyl-ACP | cytosol | 1.3.1.0 | 1601_._16_._peg_._574 | -
rxn05413_c: 4-methyl-pentanoyl-ACP:malonyl-[acyl-carrier-protein] C-acyltransferase (decarboxylating) | Malonyl-acyl-carrierprotein- + 4-methyl-pentanoyl-ACP → CO2 + ACP + 6-methyl-3-oxo-heptanoyl-ACP | cytosol | 2.3.1.0 | (1601_._16_._peg_._584 or 1601_._16_._peg_._693) and 1601_._16_._peg_._580 | -
rxn05449_c: 12-methyl-trans-tridec-2-enoyl-ACP:NAD+ oxidoreductase (A-specific) | NADH + H+ + 12-methyl-trans-tridec-2-enoyl-ACP → NAD + 12-methyl-tridecanoyl-ACP | cytosol | 1.3.1.0 | 1601_._16_._peg_._574 | -
rxn05429_c: 12-methyl-tridecanoyl-ACP:malonyl-[acyl-carrier-protein] C-acyltransferase (decarboxylating) | Malonyl-acyl-carrierprotein- + 12-methyl-tridecanoyl-ACP → CO2 + ACP + 14-methyl-3-oxo-pentadecanoyl-ACP | cytosol | 2.3.1.0 | (1601_._16_._peg_._584 or 1601_._16_._peg_._693) and 1601_._16_._peg_._580 | -
rxn06870_c: [Protein]-L-serine epimerase | Protein serine ⇌ [Protein]-D-serine | cytosol | 5.1.1.16 | 1601_._16_._peg_._1869 | -
rxn00773_c: ADP:D-ribose-5-phosphate adenylyltransferase | ADP + ribose-5-phosphate ⇌ Phosphate + ADPribose | cytosol | 2.7.7.35 | 1601_._16_._peg_._1146 or 1601_._16_._peg_._251 | -
rxn06728_c: CMP-N-acetylneuraminate:alpha-N-acetylneuraminyl-2,3-beta-D-galactoside alpha-2,8-N-acetylneuraminyltransferase | CMP-N-acetylneuraminate + alpha-N-Acetylneuraminyl-2,3-beta-D-galactosyl-R ⇌ CMP + H+ + alpha-N-Acetylneuraminyl-2,8-alpha-N-acetylneuraminyl-2,3-beta-D- galactosyl-R | cytosol | 2.4.99.8 | 1601_._16_._peg_._1579 | -
rxn02391_c: Lysolecithin 2,3-acylmutase | 3-Lysolecithin ⇌ 2-Lysolecithin | cytosol | 5.4.1.1 | 1601_._16_._peg_._420 or 1601_._16_._peg_._475 or 1601_._16_._peg_._880 | -
rxn01241_c: Dihydrolipoamide:NAD+ oxidoreductase | NAD + Dihydrolipoamide ⇌ NADH + H+ + Lipoamide | cytosol | 1.8.1.4 | 1601_._16_._peg_._768 | -
rxn08294_c: diacylglycerol kinase (n-C12:0) | ATP + 1,2-Diacyl-sn-glycerol didodecanoyl ⇌ ADP + 1,2-didodecanoyl-sn-glycerol 3-phosphate | cytosol | 2.7.1.107 | 1601_._16_._peg_._969 | -
rxn08306_c: CDP-diacylglycerol synthetase (n-C12:0) | CTP + 1,2-didodecanoyl-sn-glycerol 3-phosphate ⇌ PPi + H+ + CDP-1,2-didodecanoylglycerol | cytosol | 2.7.7.41 | 1601_._16_._peg_._631 | -
rxn09108_c: Phosphatidylglycerol synthase (n-C12:0) | Glycerol-3-phosphate + CDP-1,2-didodecanoylglycerol ⇌ CMP + Phosphatidylglycerophosphate didodecanoyl | cytosol | 2.7.8.5 | 1601_._16_._peg_._2097 | -
rxn00608_c: 6-phospho-beta-D-glucosyl-(1->4)-D-glucose 6-phosphoglucohydrolase | H2O + cellobiose 6-phoshate → D-Glucose + D-glucose-6-phosphate | cytosol | 3.2.1.86 | (1601_._16_._peg_._1007 or 1601_._16_._peg_._278 or 1601_._16_._peg_._279 or 1601_._16_._peg_._916) or (1601_._16_._peg_._1007 or 1601_._16_._peg_._278 or 1601_._16_._peg_._279 or 1601_._16_._peg_._916) | -
rxn05447_c: 8-methyl-trans-non-2-enoyl-ACP:NAD+ oxidoreductase (A-specific) | NADH + H+ + 8-methyl-trans-non-2-enoyl-ACP → NAD + 8-methyl-nonanoyl-ACP | cytosol | 1.3.1.0 | 1601_._16_._peg_._574 | -
rxn05421_c: 8-methyl-nonanoyl-ACP:malonyl-[acyl-carrier-protein] C-acyltransferase (decarboxylating) | Malonyl-acyl-carrierprotein- + 8-methyl-nonanoyl-ACP → CO2 + ACP + 10-methyl-3-oxo-undecanoyl-ACP | cytosol | 2.3.1.0 | (1601_._16_._peg_._584 or 1601_._16_._peg_._693) and 1601_._16_._peg_._580 | -
rxn03409_c: Undecaprenyl-diphospho-N-acetylmuramoyl-(N-acetylglucosamine)- | ATP + NH3 + Undecaprenyl-diphospho-N-acetylmuramoyl--N-acetylglucosamine-L-ala-D-glu-meso-2-6-diaminopimeloyl-D-ala-D-ala → ADP + Phosphate + H+ + Undecaprenyl-diphospho-N-acetylmuramoyl-(N-acetylglucosamine)-L-alanyl-D-glutaminyl-meso-2,6-diaminopimeloyl-D-alanyl-D-alanine | cytosol | 6.3.1.2 | 1601_._16_._peg_._1292 | -
rxn10192_c: CDP-glycerol:poly(glycerophosphate) glycerophosphotransferase | 45 CDPglycerol + N-Acetyl-beta-D-mannosaminyl-1,4-N-acetyl-D- glucosaminyldiphosphoundecaprenol ⇌ 45 CMP + 45 H+ + Prenol-45n teichoic acid | cytosol | 2.7.8.12 | 1601_._16_._peg_._1381 | -
rxn10191_c: D-alanine-poly(phosphoribitol) ligase | 45 ATP + 45 D-Alanine + Prenol-45n teichoic acid → 45 PPi + 45 AMP + 90 H+ + Prenol-45n teichoic acid-alanine substituted | cytosol | 6.1.1.13 | 1601_._16_._peg_._2088 and 1601_._16_._peg_._2090 and 1601_._16_._peg_._2091 | -
rxn10193_c: Poly(glycerol-phosphate) alpha-glucosyltransferase | 45 UDP-glucose + Prenol-45n teichoic acid → 45 UDP + Prenol-45n teichoic acid-glucose substituted | cytosol | 2.4.1.52 | - | -
rxn10052_c: adenylate kinase (Inorganic triphosphate) | AMP + Triphosphate ⇌ ADP + PPi | cytosol | - | 1601_._16_._peg_._1981 | -
rxn04133_c: rxn04133 | H2O + 5-Hydroxyisourate → CO2 + H+ + Allantoin | cytosol | - | - | -
rxn09296_c: hydrogen peroxide reductase (thioredoxin) | H2O2 + trdrd → 2 H2O + trdox | cytosol | 1.11.1.- | Thioredoxin or Thioredoxin | -
rxn05464_c: trans-Octodec-2-enoyl-ACP:NAD+ oxidoreductase (A-specific) | NADH + H+ + trans-Octodec-2-enoyl-ACP → NAD + Octodecanoyl-ACP | cytosol | 1.3.1.0 | 1601_._16_._peg_._574 | -
rxn10255_c: isotetradecanoyl-Diacylglycerol kinase | ATP + 1,2-Diisotetradecanoyl-sn-glycerol ⇌ ADP + 1,2-diisotetradecanoyl-sn-glycerol 3-phosphate | cytosol | 2.7.1.107 | 1601_._16_._peg_._969 | -
rxn10222_c: isotetradecanoyl-phosphatidate cytidylyltransferase | CTP + 1,2-diisotetradecanoyl-sn-glycerol 3-phosphate ⇌ PPi + H+ + CDP-1,2-diisotetradecanoylglycerol | cytosol | 2.7.7.41 | 1601_._16_._peg_._631 | -
rxn10261_c: isotetradecanoyl-CDPdiacylglycerol:sn-glycerol-3-phosphate 3-phosphatidyltransferase | Glycerol-3-phosphate + CDP-1,2-diisotetradecanoylglycerol ⇌ CMP + Diisotetradecanoylphosphatidylglycerophosphate | cytosol | 2.7.8.5 | 1601_._16_._peg_._2097 | -
rxn06759_c: rxn06759 | CMP-N-acetylneuraminate + GM1 ⇌ CMP + H+ + GD1b | cytosol | 2.4.99.8 | 1601_._16_._peg_._1579 | -
rxn08295_c: diacylglycerol kinase (n-C14:0) | ATP + 1,2-Diacyl-sn-glycerol ditetradecanoyl ⇌ ADP + 1,2-ditetradecanoyl-sn-glycerol 3-phosphate | cytosol | 2.7.1.107 | 1601_._16_._peg_._969 | -
rxn08307_c: CDP-diacylglycerol synthetase (n-C14:0) | CTP + 1,2-ditetradecanoyl-sn-glycerol 3-phosphate ⇌ PPi + H+ + CDP-1,2-ditetradecanoylglycerol | cytosol | 2.7.7.41 | 1601_._16_._peg_._631 | -
rxn09109_c: Phosphatidylglycerol synthase (n-C14:0) | Glycerol-3-phosphate + CDP-1,2-ditetradecanoylglycerol ⇌ CMP + Phosphatidylglycerophosphate ditetradecanoyl | cytosol | 2.7.8.5 | 1601_._16_._peg_._2097 | -
rxn00905_c: 2-dehydropantoate formaldehyde-lyase (3-methyl-2-oxobutanoate-forming) | 2-Dehydropantoate ⇌ Formaldehyde + 3-Methyl-2-oxobutanoate | cytosol | 2.1.2.11, 4.1.2.12 | 1601_._16_._peg_._847 | -
rxn03618_c: formaldehyde:NAD+ oxidoreductase (mycothiol-formylating) | NAD + Formaldehyde + Mycothiol ⇌ NADH + H+ + S-Formylmycothiol | cytosol | 1.2.1.-, 1.2.1.66 | 1601_._16_._peg_._1567 | -
rxn08298_c: diacylglycerol kinase (n-C16:1) | ATP + 1,2-Diacyl-sn-glycerol dihexadec-9-enoyl ⇌ ADP + 1,2-dihexadec-9-enoyl-sn-glycerol 3-phosphate | cytosol | 2.7.1.107 | 1601_._16_._peg_._969 | -
rxn08310_c: CDP-diacylglycerol synthetase (n-C16:1) | CTP + 1,2-dihexadec-9-enoyl-sn-glycerol 3-phosphate ⇌ PPi + H+ + CDP-1,2-dihexadec-9-enoylglycerol | cytosol | 2.7.7.41 | 1601_._16_._peg_._631 | -
rxn09112_c: Phosphatidylglycerol synthase (n-C16:1) | Glycerol-3-phosphate + CDP-1,2-dihexadec-9-enoylglycerol ⇌ CMP + Phosphatidylglycerophosphate dihexadec-9-enoyl | cytosol | 2.7.8.5 | 1601_._16_._peg_._2097 | -
rxn13661_c: S-adenosylmethione:2-demthylmenaquinone methyltransferase (menaquinone 7) | S-Adenosyl-homocysteine + H+ + Menaquinone 7 → S-Adenosyl-L-methionine + 2dmmq7 | cytosol | - | - | -
rxn05267_c: 1,4-dihydroxy-2-naphthoate octaprenyltransferase | NADH + CO2 + PPi + H+ + 2dmmq7 → NAD + 1-4-Dihydroxy-2-naphthoate + all-trans-Heptaprenyl diphosphate | cytosol | - | - | -
rxn12008_c: rxn12008 | Isopentenyldiphosphate + all-trans-Heptaprenyl diphosphate → PPi + H+ + Farnesylfarnesylgeraniol | cytosol | 2.5.1.- | - | -
rxn03891_c: trans-hexaprenyltranstransferase | Isopentenyldiphosphate + all-trans-Hexaprenyl diphosphate → PPi + H+ + all-trans-Heptaprenyl diphosphate | cytosol | 2.5.1.-, 2.5.1.30 | - | -
rxn08822_c: Lysophospholipase L2 (2-acylglycerophosphotidate, n-C18:0) | 2 H+ + Glycerol-3-phosphate + ocdca → H2O + 2-octadecanoyl-sn-glycerol 3-phosphate | cytosol | 3.1.1.5 | - | -
rxn09128_c: Phospholipase A1 (phosphatidate, n-C18:0) (periplasm) | H+ + ocdca + 2-octadecanoyl-sn-glycerol 3-phosphate → H2O + 1,2-dioctadecanoyl-sn-glycerol 3-phosphate | cytosol | 3.1.1.32 | - | -
rxn12225_c: 2-octaprenylphenol hydroxylase | O2 + 2 2-Octaprenylphenol → 2 2-Octaprenyl-6-hydroxyphenol | cytosol | - | - | -
rxn12224_c: 2-octaprenyl-6-methoxyphenol hydroxylase | O2 + 2-Octaprenyl-6-methoxyphenol → H2O + 2-Octaprenyl-6-methoxy-1,4-benzoquinone | cytosol | - | - | -
rxn10284_c: anteisoheptadecanoyl-UDP-glucosyltransferase (monoglucosyl) | UDP-glucose + 1,2-Dianteisoheptadecanoyl-sn-glycerol → UDP + Monoglucosyl-1,2 dianteisoheptadecanoylglycerol | cytosol | - | - | -
rxn10275_c: anteisoheptadecanoyl-UDP-glucosyltransferase (diglucosyl) | UDP-glucose + Monoglucosyl-1,2 dianteisoheptadecanoylglycerol → UDP + Diglucosyl-1,2 dianteisoheptadecanoylglycerol | cytosol | - | - | -
rxn10293_c: anteisoheptadecanoyl-lipoteichoic acid synthesis (n=24), linked, unsubstituted | 24 CDPglycerol + Diglucosyl-1,2 dianteisoheptadecanoylglycerol → 24 CMP + 24 H+ + Anteisoheptadecanoyllipoteichoic acid (n=24), linked, unsubstituted | cytosol | 2.7.8.12 | - | -
rxn10320_c: anteisoheptadecanoyl-lipoteichoic acid synthesis (n=24), unlinked, D-alanine substituted | 24 ATP + 24 D-Alanine + Anteisoheptadecanoyllipoteichoic acid (n=24), linked, unsubstituted → 24 PPi + 24 AMP + 48 H+ + Anteisoheptadecanoyllipoteichoic acid (n=24), linked, D-alanine substituted | cytosol | - | 1601_._16_._peg_._2088 | -
rxn10302_c: anteisoheptadecanoyl-lipoteichoic acid synthesis (n=24), linked, glucose substituted | 24 UDP-glucose + Anteisoheptadecanoyllipoteichoic acid (n=24), linked, unsubstituted → 24 UDP + Anteisoheptadecanoyllipoteichoic acid (n=24), linked, glucose substituted | cytosol | 2.4.1.52 | - | -
rxn10311_c: anteisoheptadecanoyl-lipoteichoic acid synthesis (n=24), linked, N-acetylglucosamine substituted | 24 UDP-N-acetylglucosamine + Anteisoheptadecanoyllipoteichoic acid (n=24), linked, unsubstituted → 24 UDP + Anteisoheptadecanoyllipoteichoic acid (n=24), linked, N-acetyl-D-glucosamine | cytosol | 2.7.8.- | - | -
rxn10282_c: stearoyl-UDP-glucosyltransferase (monoglucosyl) | UDP-glucose + 1,2-Diacyl-sn-glycerol dioctadecanoyl → UDP + Monoglucosyl-1,2 distearoylglycerol | cytosol | - | - | -
rxn10273_c: stearoyl-UDP-glucosyltransferase (diglucosyl) | UDP-glucose + Monoglucosyl-1,2 distearoylglycerol → UDP + Diglucosyl-1,2 distearoylglycerol | cytosol | - | - | -
rxn10291_c: stearoyl-lipoteichoic acid synthesis (n=24), linked, unsubstituted | 24 CDPglycerol + Diglucosyl-1,2 distearoylglycerol → 24 CMP + 24 H+ + Stearoyllipoteichoic acid (n=24), linked, unsubstituted | cytosol | 2.7.8.12 | - | -
rxn10318_c: stearoyl-lipoteichoic acid synthesis (n=24), unlinked, D-alanine substituted | 24 ATP + 24 D-Alanine + Stearoyllipoteichoic acid (n=24), linked, unsubstituted → 24 PPi + 24 AMP + 48 H+ + Stearoyllipoteichoic acid (n=24), linked, D-alanine substituted | cytosol | - | 1601_._16_._peg_._2088 | -
rxn10300_c: stearoyl-lipoteichoic acid synthesis (n=24), linked, glucose substituted | 24 UDP-glucose + Stearoyllipoteichoic acid (n=24), linked, unsubstituted → 24 UDP + Stearoyllipoteichoic acid (n=24), linked, glucose substituted | cytosol | 2.4.1.52 | - | -
rxn10309_c: stearoyl-lipoteichoic acid synthesis (n=24), linked, N-acetylglucosamine substituted | 24 UDP-N-acetylglucosamine + Stearoyllipoteichoic acid (n=24), linked, unsubstituted → 24 UDP + Stearoyllipoteichoic acid (n=24), linked, N-acetyl-D-glucosamine | cytosol | 2.7.8.- | - | -
rxn10283_c: isoheptadecanoyl-UDP-glucosyltransferase (monoglucosyl) | UDP-glucose + 1,2-Diisoheptadecanoyl-sn-glycerol → UDP + Monoglucosyl-1,2 diisoheptadecanoylglycerol | cytosol | - | - | -
rxn10274_c: isoheptadecanoyl-UDP-glucosyltransferase (diglucosyl) | UDP-glucose + Monoglucosyl-1,2 diisoheptadecanoylglycerol → UDP + Diglucosyl-1,2 diisoheptadecanoylglycerol | cytosol | - | - | -
rxn10292_c: isoheptadecanoyl-lipoteichoic acid synthesis (n=24), linked, unsubstituted | 24 CDPglycerol + Diglucosyl-1,2 diisoheptadecanoylglycerol → 24 CMP + 24 H+ + Isoheptadecanoyllipoteichoic acid (n=24), linked, unsubstituted | cytosol | 2.7.8.12 | - | -
rxn10319_c: isoheptadecanoyl-lipoteichoic acid synthesis (n=24), unlinked, D-alanine substituted | 24 ATP + 24 D-Alanine + Isoheptadecanoyllipoteichoic acid (n=24), linked, unsubstituted → 24 PPi + 24 AMP + 48 H+ + Isoheptadecanoyllipoteichoic acid (n=24), linked, D-alanine substituted | cytosol | - | 1601_._16_._peg_._2088 | -
rxn10310_c: isoheptadecanoyl-lipoteichoic acid synthesis (n=24), linked, N-acetylglucosamine substituted | 24 UDP-N-acetylglucosamine + Isoheptadecanoyllipoteichoic acid (n=24), linked, unsubstituted → 24 UDP + Isoheptadecanoyllipoteichoic acid (n=24), linked, N-acetyl-D-glucosamine | cytosol | 2.7.8.- | - | -
rxn10301_c: isoheptadecanoyl-lipoteichoic acid synthesis (n=24), linked, glucose substituted | 24 UDP-glucose + Isoheptadecanoyllipoteichoic acid (n=24), linked, unsubstituted → 24 UDP + Isoheptadecanoyllipoteichoic acid (n=24), linked, glucose substituted | cytosol | 2.4.1.52 | - | -
rxn10197_c: TECA4S | H2O + 30 UDP-glucose + 30 UDP-N-acetyl-D-galactosamine → 30 UDP + 30 H+ + 30 UMP + tcam | cytosol | - | - | -
rxn00137_c: Adenosine 3',5'-bisphosphate 3'-phosphohydrolase | H2O + Adenosine 3-5-bisphosphate → Phosphate + AMP | cytosol | 3.1.3.7 | - | -
rxn06672_c: biotin-carboxyl-carrier-protein:carbon-dioxide ligase (ADP-forming) | ATP + H2CO3 + Holo-[carboxylase] ⇌ ADP + Phosphate + H+ + Carboxybiotin-carboxyl-carrier protein | cytosol | 6.3.4.14 | 1601_._16_._peg_._1 and 1601_._16_._peg_._577 and 1601_._16_._peg_._579 | -
rxn06673_c: Acetyl-CoA:carbon-dioxide ligase (ADP-forming) | Acetyl-CoA + Carboxybiotin-carboxyl-carrier protein → Malonyl-CoA + Holo-[carboxylase] | cytosol | 6.4.1.2 | 1601_._16_._peg_._575 and 1601_._16_._peg_._576 | -
rxn08615_c: glycogen synthase (ADPGlc) | ADPglucose + glycogen(n-1) ⇌ ADP + Glycogen | cytosol | 2.4.1.21 | 1601_._16_._peg_._468 | -
rxn05740_c: 1,4-alpha-glucan-branching enzyme | Phosphate + Glycogen ⇌ Glucose-1-phosphate + glycogen(n-1) | cytosol | - | 1601_._16_._peg_._467 | -